One subsystem of EMBL GEMs Bacillus fordii DSM 16014 CIP 108821, a genome-scale metabolic model of Bacillus fordii DSM 16014 CIP 108821: 18 reactions and 1 gene.
The model file names no subsystems; reactions are grouped by the subsystem or pathway that their identifiers have in BiGG, VMH, KEGG or MetaCyc, so a group may be only a fragment of its pathway.

- 3-Methylbutanoic acid [extracellular space] <-> 3-Methylbutanoic acid [periplasm]. 3-methylbutanoic acid transport via diffusion (extracellular to periplasm), encoded by WP_018706230.1.
- 4-Hydroxybenzaldehyde [extracellular space] <-> 4-Hydroxybenzaldehyde [periplasm]. 4-hydroxybenzaldehyde transport via diffusion (extracellular to periplasm), encoded by WP_018706230.1.
- Benzaldehyde [periplasm] <-> Benzaldehyde [extracellular space]. Benzaldehyde transport via diffusion (Extra-organism to periplasm), encoded by WP_018706230.1.
- Benzoate [extracellular space] <-> Benzoate [periplasm]. Benzoate transport via diffusion (extracellular to periplasm), encoded by WP_018706230.1.
- Catechol [extracellular space] <-> Catechol [periplasm]. Catechol transport via diffusion  extracellular to periplasm, no gene assigned.
- Chromate [extracellular space] <-> Chromate [periplasm]. Cromate transport via diffusion (extracellular to periplasm), encoded by WP_018706230.1.
- Dodecanoate (n-C12:0) [extracellular space] -> Dodecanoate (n-C12:0) [periplasm]. Fatty acid (dodecanoate) transport via facilitated irreversible diffusion (extracellular to periplasm), no gene assigned.
- Guanine [extracellular space] <-> Guanine [periplasm]. Guanine transport via diffusion (extracellular to periplasm), encoded by WP_018706230.1.
- Hexadecanoate (n-C16:0) [extracellular space] -> Hexadecanoate (n-C16:0) [periplasm]. Hexadecanoate transport via facilitated irreversible diffusion (extracellular to periplasm), no gene assigned.
- Hexadecenoate (n-C16:1) [extracellular space] -> Hexadecenoate (n-C16:1) [periplasm]. Hexadecenoate transport via facilitated irreversible diffusion (extracellular to periplasm), no gene assigned.
- 4-Hydroxyphenylacetate [extracellular space] <-> 4-Hydroxyphenylacetate [periplasm]. 4-hydroxyphenylacetate transport via diffusion (extracellular to periplasm), no gene assigned.
- Octadecanoate (n-C18:0) [extracellular space] -> Octadecanoate (n-C18:0) [periplasm]. Octadecanoate transport via facilitated irreversible diffusion (extracellular to periplasm), no gene assigned.
- Octadecenoate (n-C18:1) [extracellular space] -> Octadecenoate (n-C18:1) [periplasm]. Octadecenoate (n-C18:1) transport via facilitated irreversible diffusion (extracellular to periplasm), no gene assigned.
- Oxalate [extracellular space] <-> Oxalate [periplasm]. Oxalate:Formate antiporter (extracellular to periplasm), encoded by WP_018706230.1.
- Protoheme [periplasm] -> Protoheme [extracellular space]. Protoheme transport irreversible out via diffusion (periplasm to extracellular), no gene assigned.
- Toluene [extracellular space] <-> Toluene [periplasm]. Toluene  outer membrane porin transport, encoded by WP_018706230.1.
- Tetradecanoate (n-C14:0) [extracellular space] -> Tetradecanoate (n-C14:0) [periplasm]. Tetradecanoate transport via facilitated irreversible diffusion (extracellular to periplasm), no gene assigned.
- Tetradecenoate (n-C14:1) [extracellular space] -> Tetradecenoate (n-C14:1) [periplasm]. Tetradecenoate transport via facilitated irreversible diffusion (extracellular to periplasm), no gene assigned.

Subsystem: Transport, Outer Membrane